A KEGG organism pathway
Organism: Thermosipho sp. 1070 (Prokaryotes > Bacteria > Thermotogota > Thermosipho)
Derived from the reference map by orthology, which does not show that the pathway is active here.

[Reaction sequence 1]
(1) alpha-D-Glucose => alpha-D-Glucose 6-phosphate. ATP + alpha-D-Glucose <=> ADP + alpha-D-Glucose 6-phosphate (R01786, EC 2.7.1.2). Catalysed by glucokinase: Y592_06605.
(2) alpha-D-Glucose 6-phosphate <=> D-Fructose 6-phosphate (R13199, EC 5.3.1.9). Catalysed by glucose-6-phosphate isomerase: Y592_00775.
(3) D-Fructose 6-phosphate => D-Fructose 1,6-bisphosphate. ATP + D-Fructose 6-phosphate <=> ADP + D-Fructose 1,6-bisphosphate (R00756, EC 2.7.1.11). Catalysed by 6-phosphofructokinase 1: Y592_08785; 6-phosphofructokinase 2: Y592_00730; ATP-dependent phosphofructokinase / diphosphate-dependent phosphofructokinase: Y592_01055, Y592_05095.
(4) D-Fructose 1,6-bisphosphate <=> Glycerone phosphate + D-Glyceraldehyde 3-phosphate (R01068, EC 4.1.2.13). Catalysed by fructose-bisphosphate aldolase, class II: Y592_07205.
(5) Glycerone phosphate <=> D-Glyceraldehyde 3-phosphate. D-Glyceraldehyde 3-phosphate <=> Glycerone phosphate (R01015, EC 5.3.1.1). Catalysed by triosephosphate isomerase (TIM): Y592_07170.
(6) D-Glyceraldehyde 3-phosphate <=> 3-Phospho-D-glyceroyl phosphate. D-Glyceraldehyde 3-phosphate + Orthophosphate + NAD+ <=> 3-Phospho-D-glyceroyl phosphate + NADH + H+ (R01061, EC 1.2.1.12). Catalysed by glyceraldehyde 3-phosphate dehydrogenase (phosphorylating): gapA (Y592_07175).
(7) 3-Phospho-D-glyceroyl phosphate <=> 3-Phospho-D-glycerate. ATP + 3-Phospho-D-glycerate <=> ADP + 3-Phospho-D-glyceroyl phosphate (R01512, EC 2.7.2.3). Catalysed by phosphoglycerate kinase: Y592_07170.
(8) 3-Phospho-D-glycerate <=> 2-Phospho-D-glycerate. 2-Phospho-D-glycerate <=> 3-Phospho-D-glycerate (R01518, EC 5.4.2.12). Catalysed by 2,3-bisphosphoglycerate-independent phosphoglycerate mutase: Y592_07880.
(9) 2-Phospho-D-glycerate <=> Phosphoenolpyruvate. 2-Phospho-D-glycerate <=> Phosphoenolpyruvate + H2O (R00658, EC 4.2.1.11). Catalysed by enolase 1/2/3: eno (Y592_02010).
(10) Phosphoenolpyruvate => Pyruvate. ATP + Pyruvate <=> ADP + Phosphoenolpyruvate (R00200, EC 2.7.1.40). Catalysed by pyruvate kinase: Y592_05540.

[Reaction sequence 2]
(1) D-Fructose 6-phosphate + D-Glyceraldehyde 3-phosphate <=> D-Erythrose 4-phosphate + D-Xylulose 5-phosphate (R01067, EC 2.2.1.1). Catalysed by transketolase: Y592_00210.
(2) D-Erythrose 4-phosphate + D-Fructose 6-phosphate <=> Sedoheptulose 7-phosphate + D-Glyceraldehyde 3-phosphate. Sedoheptulose 7-phosphate + D-Glyceraldehyde 3-phosphate <=> D-Erythrose 4-phosphate + D-Fructose 6-phosphate (R08575, EC 2.2.1.2). Catalysed by transaldolase: Y592_08900.
(3) Sedoheptulose 7-phosphate + D-Glyceraldehyde 3-phosphate <=> D-Ribose 5-phosphate + D-Xylulose 5-phosphate (R01641, EC 2.2.1.1). Catalysed by transketolase: Y592_00210.
(4) D-Xylulose 5-phosphate <=> D-Ribulose 5-phosphate. D-Ribulose 5-phosphate <=> D-Xylulose 5-phosphate (R01529, EC 5.1.3.1). Catalysed by ribulose-phosphate 3-epimerase: Y592_08235.
(5) D-Ribulose 5-phosphate <=> D-Ribose 5-phosphate. D-Ribose 5-phosphate <=> D-Ribulose 5-phosphate (R01056, EC 5.3.1.6). Catalysed by ribose 5-phosphate isomerase B: Y592_06795.

[Reaction sequence 3]
(1) Glycine + Lipoylprotein <=> [Protein]-S8-aminomethyldihydrolipoyllysine + CO2 (R03425, EC 1.4.4.2). Catalysed by glycine cleavage system P protein (glycine dehydrogenase) subunit 1: Y592_00985; glycine cleavage system P protein (glycine dehydrogenase) subunit 2: Y592_00990.
(2) [Protein]-S8-aminomethyldihydrolipoyllysine + Tetrahydrofolate <=> Dihydrolipoylprotein + 5,10-Methylenetetrahydrofolate + Ammonia (R04125, EC 2.1.2.10). Catalysed by glycine cleavage system T protein (aminomethyltransferase): Y592_00980.
(3) Dihydrolipoylprotein => Lipoylprotein. Dihydrolipoylprotein + NAD+ <=> Lipoylprotein + NADH + H+ (R03815, EC 1.8.1.4). Catalysed by dihydrolipoyl dehydrogenase: Y592_04380.
(4) From the substrate of step 2: Glycine + Tetrahydrofolate => Ammonia + 5,10-Methylenetetrahydrofolate. Glycine + Tetrahydrofolate + NAD+ <=> 5,10-Methylenetetrahydrofolate + Ammonia + CO2 + NADH + H+ (R01221, EC 1.4.1.27). Catalysed by glycine cleavage system P protein (glycine dehydrogenase) subunit 1: Y592_00985; glycine cleavage system P protein (glycine dehydrogenase) subunit 2: Y592_00990; dihydrolipoyl dehydrogenase: Y592_04380; glycine cleavage system T protein (aminomethyltransferase): Y592_00980; glycine cleavage system H protein: Y592_00125.

[Reaction sequence 4]
(1) L-Serine => O-Acetyl-L-serine. L-Serine + Acetyl-CoA <=> O-Acetyl-L-serine + CoA (R00586, EC 2.3.1.30). Catalysed by serine O-acetyltransferase: Y592_07055.
(2) O-Acetyl-L-serine + Hydrogen sulfide => L-Cysteine. O-Acetyl-L-serine + Hydrogen sulfide <=> L-Cysteine + Acetate (R00897, EC 2.5.1.47). Catalysed by cysteine synthase: Y592_00080, Y592_07060.

[Reaction sequence 5]
(1) Acetyl-CoA <=> Acetyl phosphate. Acetyl-CoA + Orthophosphate <=> CoA + Acetyl phosphate (R00230, EC 2.3.1.8). Catalysed by putative phosphotransacetylase: Y592_04515.
(2) Acetyl phosphate <=> Acetate. ATP + Acetate <=> ADP + Acetyl phosphate (R00315, EC 2.7.2.1). Catalysed by acetate kinase: Y592_07200.

[Reaction sequence 6 (genes listed for only part of it)]
(1) CO2 + D-Ribulose 1,5-bisphosphate => 3-Phospho-D-glycerate. Reaction R00024. No gene is listed for this step.
(2) 3-Phospho-D-glycerate <=> 3-Phospho-D-glyceroyl phosphate. Reaction R01512 (Y592_07170), as in step 7 of reaction sequence 1.
(3) 3-Phospho-D-glyceroyl phosphate <=> D-Glyceraldehyde 3-phosphate. Reaction R01061 (gapA), as in step 6 of reaction sequence 1.
(4) D-Glyceraldehyde 3-phosphate <=> Glycerone phosphate. Reaction R01015 (Y592_07170), as in step 5 of reaction sequence 1.
(5) D-Glyceraldehyde 3-phosphate + Glycerone phosphate <=> D-Fructose 1,6-bisphosphate. Reaction R01068 (Y592_07205), as in step 4 of reaction sequence 1.
(6) D-Fructose 1,6-bisphosphate => D-Fructose 6-phosphate. D-Fructose 1,6-bisphosphate + H2O <=> D-Fructose 6-phosphate + Orthophosphate (R00762, EC 3.1.3.11). Catalysed by fructose-1,6-bisphosphatase II: glpX (Y592_05170).
(7) D-Fructose 6-phosphate + D-Glyceraldehyde 3-phosphate <=> D-Erythrose 4-phosphate + D-Xylulose 5-phosphate. Reaction R01067 (Y592_00210), as in step 1 of reaction sequence 2.
(8) D-Erythrose 4-phosphate + Glycerone phosphate => Sedoheptulose 1,7-bisphosphate. Sedoheptulose 1,7-bisphosphate <=> Glycerone phosphate + D-Erythrose 4-phosphate (R01829, EC 4.1.2.13). Catalysed by fructose-bisphosphate aldolase, class II: Y592_07205.
(9) From the product of step 7: D-Erythrose 4-phosphate + D-Fructose 6-phosphate <=> Sedoheptulose 7-phosphate + D-Glyceraldehyde 3-phosphate. Reaction R08575 (Y592_08900), as in step 2 of reaction sequence 2.
(10) From the product of step 8: Sedoheptulose 1,7-bisphosphate => Sedoheptulose 7-phosphate. Reaction R01845. No gene is listed for this step.
(11) Sedoheptulose 7-phosphate + D-Glyceraldehyde 3-phosphate <=> D-Ribose 5-phosphate + D-Xylulose 5-phosphate. Reaction R01641 (Y592_00210), as in step 3 of reaction sequence 2.
(12) D-Ribose 5-phosphate <=> D-Ribulose 5-phosphate. Reaction R01056 (Y592_06795), as in step 5 of reaction sequence 2.
(13) From the product of step 11: D-Xylulose 5-phosphate <=> D-Ribulose 5-phosphate. Reaction R01529 (Y592_08235), as in step 4 of reaction sequence 2.
(14) D-Ribulose 5-phosphate => D-Ribulose 1,5-bisphosphate. Reaction R01523. No gene is listed for this step.

[Reaction sequence 7 (genes listed for only part of it)]
(1) Propanoyl-CoA => (S)-Methylmalonyl-CoA. Reaction R01859. No gene is listed for this step.
(2) (S)-Methylmalonyl-CoA => (R)-Methylmalonyl-CoA. (R)-Methylmalonyl-CoA <=> (S)-Methylmalonyl-CoA (R02765, EC 5.1.99.1). Catalysed by methylmalonyl-CoA/ethylmalonyl-CoA epimerase: Y592_06470.
(3) (R)-Methylmalonyl-CoA <=> Succinyl-CoA (R00833, EC 5.4.99.2). Catalysed by methylmalonyl-CoA mutase, N-terminal domain: Y592_00850; methylmalonyl-CoA mutase, C-terminal domain: Y592_06450.

[Further reactions]
  Acetoacetyl-CoA <=> Acetyl-CoA. 2 Acetyl-CoA <=> CoA + Acetoacetyl-CoA (R00238, EC 2.3.1.9). Catalysed by acetyl-CoA C-acetyltransferase: Y592_06575.
  Acetyl-CoA <=> Pyruvate. 2 Reduced ferredoxin + Acetyl-CoA + CO2 + 2 H+ <=> 2 Oxidized ferredoxin + Pyruvate + CoA (R01196, EC 1.2.7.1, 1.2.7.11). Catalysed by pyruvate ferredoxin oxidoreductase alpha subunit: porA (Y592_02820); pyruvate ferredoxin oxidoreductase beta subunit: Y592_02825; pyruvate ferredoxin oxidoreductase delta subunit: Y592_02815; pyruvate ferredoxin oxidoreductase gamma subunit: Y592_02810; 2-oxoglutarate/2-oxoacid ferredoxin oxidoreductase subunit alpha: Y592_01025, Y592_01695; 2-oxoglutarate/2-oxoacid ferredoxin oxidoreductase subunit beta: Y592_00280, Y592_01690.
  Succinate <=> Succinyl-CoA. ATP + Succinate + CoA <=> ADP + Orthophosphate + Succinyl-CoA (R00405, EC 6.2.1.5). Catalysed by succinyl-CoA synthetase alpha subunit: Y592_00915; succinyl-CoA synthetase beta subunit: Y592_00910.
  (R)-3-Hydroxybutanoyl-CoA <=> Crotonoyl-CoA. (R)-3-Hydroxybutanoyl-CoA <=> Crotonoyl-CoA + H2O (R03027, EC 4.2.1.55). Catalysed by 3-hydroxybutyryl-CoA dehydratase: Y592_02105.
  (2S)-Ethylmalonyl-CoA <=> (2R)-Ethylmalonyl-CoA (R09979, EC 5.1.99.1). Catalysed by methylmalonyl-CoA/ethylmalonyl-CoA epimerase: Y592_06470.
  Pyruvate => Phosphoenolpyruvate. ATP + Pyruvate + Orthophosphate <=> AMP + Phosphoenolpyruvate + Diphosphate (R00206, EC 2.7.9.1). Catalysed by pyruvate, orthophosphate dikinase: Y592_01950.
  Succinyl-CoA <=> 2-Oxoglutarate. 2 Reduced ferredoxin + Succinyl-CoA + CO2 + 2 H+ <=> 2 Oxidized ferredoxin + 2-Oxoglutarate + CoA (R01197, EC 1.2.7.11, 1.2.7.3). Catalysed by 2-oxoglutarate/2-oxoacid ferredoxin oxidoreductase subunit alpha: Y592_01025, Y592_01695; 2-oxoglutarate/2-oxoacid ferredoxin oxidoreductase subunit beta: Y592_00280, Y592_01690; 2-oxoglutarate ferredoxin oxidoreductase subunit delta: Y592_01030, Y592_01700; 2-oxoglutarate ferredoxin oxidoreductase subunit gamma: Y592_00285, Y592_01685.
  Glycine => L-Serine. 5,10-Methylenetetrahydrofolate + Glycine + H2O <=> Tetrahydrofolate + L-Serine (R00945, EC 2.1.2.1). Catalysed by glycine hydroxymethyltransferase: glyA (Y592_04935).
  D-Glycerate => 2-Phospho-D-glycerate. D-Glycerate + ATP <=> 2-Phospho-D-glycerate + ADP (R08572, EC 2.7.1.165). Catalysed by glycerate 2-kinase: Y592_01600.
  Formate + Tetrahydrofolate => 10-Formyltetrahydrofolate. Tetrahydrofolate + Formate + ATP <=> ADP + Orthophosphate + 10-Formyltetrahydrofolate (R00943, EC 6.3.4.3). Catalysed by formate--tetrahydrofolate ligase: Y592_02660.
  10-Formyltetrahydrofolate => 5,10-Methenyltetrahydrofolate. 5,10-Methenyltetrahydrofolate + H2O <=> 10-Formyltetrahydrofolate + H+ (R01655, EC 3.5.4.9). Catalysed by methylenetetrahydrofolate dehydrogenase (NADP+) / methenyltetrahydrofolate cyclohydrolase: Y592_01080; methenyltetrahydrofolate cyclohydrolase: Y592_08040.
  5,10-Methenyltetrahydrofolate => 5,10-Methylenetetrahydrofolate. 5,10-Methylenetetrahydrofolate + NADP+ <=> 5,10-Methenyltetrahydrofolate + NADPH (R01220, EC 1.5.1.5). Catalysed by methylenetetrahydrofolate dehydrogenase (NADP+) / methenyltetrahydrofolate cyclohydrolase: Y592_01080.
  Oxaloacetate => Phosphoenolpyruvate. ATP + Oxaloacetate <=> ADP + Phosphoenolpyruvate + CO2 (R00341, EC 4.1.1.49). Catalysed by phosphoenolpyruvate carboxykinase (ATP): Y592_07090.
  D-Ribose 5-phosphate <=> 5-Phospho-alpha-D-ribose 1-diphosphate. ATP + D-Ribose 5-phosphate <=> AMP + 5-Phospho-alpha-D-ribose 1-diphosphate (R01049, EC 2.7.6.1). Catalysed by ribose-phosphate pyrophosphokinase: Y592_01965.
  2-Oxoglutarate <=> L-Glutamate. L-Glutamate + NADP+ + H2O <=> 2-Oxoglutarate + Ammonia + NADPH + H+ (R00248, EC 1.4.1.3). Catalysed by glutamate dehydrogenase (NAD(P)+): Y592_02665.
  Pyruvate => Acetyl-CoA. Pyruvate + CoA + NAD+ <=> Acetyl-CoA + CO2 + NADH + H+ (R00209, EC 1.2.1.104). Catalysed by dihydrolipoyl dehydrogenase: Y592_04380.
  2-Oxoglutarate => Succinyl-CoA. 2-Oxoglutarate + CoA + NAD+ <=> Succinyl-CoA + CO2 + NADH + H+ (R08549, EC 1.2.1.105). Catalysed by dihydrolipoyl dehydrogenase: Y592_04380.
  alpha-D-Glucose 6-phosphate <=> beta-D-Fructose 6-phosphate (R02740, EC 5.3.1.9). Catalysed by glucose-6-phosphate isomerase: Y592_00775.
  L-Serine => Ammonia + Pyruvate. L-Serine <=> Pyruvate + Ammonia (R00220, EC 4.3.1.17). Catalysed by L-serine dehydratase: Y592_02790, Y592_02795.
  Ammonia => Carbamoyl phosphate. ATP + Ammonia + HCO3- <=> ADP + Carbamoyl phosphate + H2O (R00150, EC 2.7.2.2). Catalysed by carbamate kinase: Y592_01180.

Name of this pathway: Carbon metabolism - Thermosipho sp. 1070
KEGG pathway ther01200
Class: Pathway map

Carbon metabolism is the most basic aspect of life. This map presents an overall view of central carbon metabolism, where the number of carbons is shown for each compound denoted by a circle, excluding a cofactor (CoA, CoM, THF, or THMPT) that is replaced by an asterisk. The map contains carbon utilization pathways of glycolysis (map00010), pentose phosphate pathway (map00030), and citrate cycle (map00020), and six known carbon fixation pathways (map00710 and map00720) as well as some pathways of methane metabolism (map00680). The six carbon fixation pathways are: (1) reductive pentose phosphate cycle (Calvin cycle) in plants and cyanobacteria that perform oxygenic photosynthesis, (2) reductive citrate cycle in photosynthetic green sulfur bacteria and some chemolithoautotrophs, (3) 3-hydroxypropionate bi-cycle in photosynthetic green nonsulfur bacteria, two variants of 4-hydroxybutyrate pathways in Crenarchaeota called (4) hydroxypropionate-hydroxybutyrate cycle and (5) dicarboxylate-hydroxybutyrate cycle, and (6) reductive acetyl-CoA pathway in methanogenic bacteria.

[Modules complete in this genome]
  Cysteine biosynthesis, serine => cysteine (M00021)
  Glycolysis, core module involving three-carbon compounds (M00002)
  PRPP biosynthesis, ribose-5P => PRPP (M00005)
  Glycolysis (Embden-Meyerhof pathway), glucose => pyruvate (M00001)
  Pentose phosphate pathway, non-oxidative phase, fructose-6P => ribose-5P (M00007)
  Glycine cleavage system (M00621)
  Phosphate acetyltransferase-acetate kinase pathway, acetyl-CoA => acetate (M00579)
  Pyruvate oxidation, pyruvate => acetyl-CoA (M00307)
